47246.0 (lanl/friendlyNets): Pentose and glucuronate interconversions
Organism: [Clostridium] viride
11 reactions and 9 genes.
The model file names no subsystems; reactions are grouped by the subsystem or pathway that their identifiers have in BiGG, VMH, KEGG or MetaCyc, so a group may be only a fragment of its pathway.

reaction | equation | compartment | EC | gene rule | PMID
UDP-glucose:NAD+ 6-oxidoreductase | 2 NAD + UDP-glucose + H2O <=> 2 NADH + UDPglucuronate + 3 H+ | cytosol | 1.1.1.22 | HIT80107.1 or HIT80434.1 | -
ATP:D-xylulose 5-phosphotransferase | D-Lyxulose + ATP => D-Xylulose5-phosphate + ADP + H+ | cytosol | 2.7.1.17 | HIT79577.1 | -
L-ribulose-5-phosphate 4-epimerase | L-ribulose-5-phosphate <=> D-Xylulose5-phosphate | cytosol | 5.1.3.4 | HIT80546.1 | -
ATP:D-ribulose 5-phosphotransferase | D-Ribulose + ATP => D-Ribulose5-phosphate + ADP + H+ | cytosol | 2.7.1.16, 2.7.1.47 | HIT80511.1 | -
D-Galacturonate aldose-ketose-isomerase | D-Galacturonate <=> D-Tagaturonate | cytosol | 5.3.1.12 | HIT79449.1 | -
D-Galacturonate aldose-ketose-isomerase | galacturonate <=> D-Tagaturonate | cytosol | 5.3.1.12 | HIT79449.1 | -
ATP:L-ribulose 5-phosphotransferase | L-Ribulose + ATP => ADP + H+ + L-ribulose-5-phosphate | cytosol | 2.7.1.16 | HIT80511.1 | -
ATP:L-xylulose 1-phosphotransferase | L-Lyxulose + ATP => L-Xylulose 1-phosphate + ADP + H+ | cytosol | 2.7.1.5 | HIT80541.1 | -
D-mannonate hydro-lyase | D-Mannonate => H2O + 2-keto-3-deoxygluconate | cytosol | 4.2.1.8 | HIT79448.1 | -
L-lyxose aldose-ketose-isomerase | L-Lyxulose <=> L-Lyxose | cytosol | 5.3.1.- | HIT80542.1 | -
D-glucuronate aldose-ketose-isomerase | Glucuronate <=> D-Fructuronate | cytosol | 5.3.1.12 | HIT79449.1 | -

Genes: HIT80107.1, HIT80434.1, HIT79577.1, HIT80546.1, HIT80511.1, HIT79449.1, HIT80541.1, HIT79448.1, HIT80542.1